Cardiolipin Biosynthesis CL(18:2(9Z,11Z)/18:2(9Z,12Z)/20:4(5Z,8Z,11Z,14Z)/16:1(9Z)) (SMP0216585, PW218278)

Organism: Homo sapiens
Category: Metabolite Pathway / Metabolic

Description:
Cardiolipin (CL) is an important component of the inner mitochondrial membrane where it constitutes about 20% of the total lipid composition. It is essential for the optimal function of numerous enzymes that are involved in mitochondrial energy metabolism (Wikipedia). Cardiolipin biosynthesis occurs mainly in the mitochondria, but there also exists an alternative synthesis route for CDP-diacylglycerol that takes place in the endoplasmic reticulum. This second route may supplement this pathway. All membrane-localized enzymes are coloured dark green in the image. First, dihydroxyacetone phosphate (or glycerone phosphate) from glycolysis is used by the cytosolic enzyme glycerol-3-phosphate dehydrogenase [NAD(+)] to synthesize sn-glycerol 3-phosphate. Second, the mitochondrial outer membrane enzyme glycerol-3-phosphate acyltransferase esterifies an acyl-group to the sn-1 position of sn-glycerol 3-phosphate to form 1-acyl-sn-glycerol 3-phosphate (lysophosphatidic acid or LPA). Third, the enzyme 1-acyl-sn-glycerol-3-phosphate acyltransferase converts LPA into phosphatidic acid (PA or 1,2-diacyl-sn-glycerol 3-phosphate) by esterifying an acyl-group to the sn-2 position of the glycerol backbone. PA is then transferred to the inner mitochondrial membrane to continue cardiolipin synthesis. Fourth, magnesium-dependent phosphatidate cytidylyltransferase catalyzes the conversion of PA into CDP-diacylglycerol. Fifth, CDP-diacylglycerol--glycerol-3-phosphate 3-phosphatidyltransferase synthesizes phosphatidylglycerophosphate (PGP). Sixth, phosphatidylglycerophosphatase and protein-tyrosine phosphatase dephosphorylates PGP to form phosphatidylglycerol (PG). Last, cardiolipin synthase catalyzes the synthesis of cardiolipin by transferring a phosphatidyl group from a second CDP-diacylglycerol to PG. It requires a divalent metal cation cofactor.

References:
PMID 16678169, PMID 21173190, PMID 22409430, PMID 16460752, PMID 24549054, PMID 7772607, PMID 14702039, PMID 17974005